AGORA2 Salmonella enterica subsp enterica serovar Paratyphi A str JX05 19, a genome-scale metabolic model of Salmonella enterica subsp enterica serovar Paratyphi A str JX05 19: subsystems with one or two reactions

Carbon fixation pathways in prokaryotes
1. 3-Hydroxypropionyl-CoA hydro-lyase
   3-hydroxypropanoyl-CoA(4-) <=> Water + acryloyl-CoA(4-)  (cytosol)
   Genes: JXSPA_RS09055

Phosphonate and phosphinate metabolism
1. 2 aminoethylphosphonate pyruvate transaminase, EC 2.6.1.37
   (2-Aminoethyl)phosphonate + Pyruvate => L-alanine + Phosphonoacetaldehyde  (cytosol)
   Genes: JXSPA_RS17210

Aminobenzoate degradation
1. Acylamide aminohydrolase, EC 3.5.1.4
   Benzamide + Water => benzoate + Ammonium  (cytosol)
   Genes: JXSPA_RS17970

Transport, extracellular
1. Benzamide diffusion extracellular to periplasm
   Benzamide [extracellular space] <=> Benzamide [periplasm]

Biosynthesis of siderophore group nonribosomal peptides
1. isochorismatase, EC 3.3.2.1
   Water + Isochorismate => 2,3-Dihydro-2,3-dihydroxybenzoate + Pyruvate  (cytosol)
   Genes: JXSPA_RS16500
2. 2,3-dihydro-2,3-dihydroxybenzoate dehydrogenase, EC 1.3.1.28
   2,3-Dihydro-2,3-dihydroxybenzoate + Nicotinamide adenine dinucleotide <=> 2,3-Dihydroxybenzoate + proton + Nicotinamide adenine dinucleotide - reduced  (cytosol)
   Genes: JXSPA_RS16495

Nucleotide sugar metabolism
1. Glucose-1-Phosphate Thymidylyltransferase, EC 2.7.7.24
   dTTP + D-Glucose 1-phosphate + proton => dTDP-glucose(2-) + Diphosphate  (cytosol)
   Genes: JXSPA_RS10385 or JXSPA_RS23840
2. DTDPglucose 4, 6-Dehydratase, EC 4.2.1.46
   dTDP-glucose(2-) => dTDP-4-dehydro-6-deoxy-alpha-D-glucose(2-) + Water  (cytosol)
   Genes: JXSPA_RS23835 or JXSPA_RS0104680 or JXSPA_RS10375

tRNA Charging
1. glutamyl-tRNA reductase, EC 1.2.1.70
   L-Glutamyl-tRNA(Glu) + proton + Nicotinamide adenine dinucleotide phosphate - reduced => L-Glutamate 1-semialdehyde + Nicotinamide adenine dinucleotide phosphate + tRNA (Glu)  (cytosol)
   Genes: JXSPA_RS11805
2. Glutamyl-tRNA synthetase, EC 6.1.1.17
   ATP + L-glutamate + tRNA (Glu) => AMP + L-Glutamyl-tRNA(Glu) + Diphosphate  (cytosol)
   Genes: JXSPA_RS08930

Miscellaneous
1. Carboxylic Acid Dissociation, EC 4.2.1.1
   Carbon dioxide + Water <=> proton + Bicarbonate  (cytosol)
   Genes: JXSPA_RS07705

Squalene and cholesterol synthesis
1. Isopentenyl-Diphosphate D-Isomerase, EC 5.3.3.2
   Isopentenyl diphosphate <=> Dimethylallyl diphosphate  (cytosol)
   Genes: JXSPA_RS19965

Aminophosphonate metabolism
1. phosphonoacetaldehyde hydrolase, EC 3.11.1.1
   Water + Phosphonoacetaldehyde => Acetaldehyde + hydrogenphosphate  (cytosol)
   Genes: JXSPA_RS17205

Oxidative phosphorylation
1. Inorganic Diphosphatase, EC 3.6.1.1
   Water + Diphosphate => proton + 2 hydrogenphosphate  (cytosol)
   Genes: JXSPA_RS26090

Lipoate metabolism
1. RE1944, EC 2.3.1.65
   ATP + Lipoate <=> lipoyl-AMP(1-) + Diphosphate  (cytosol)
   Genes: JXSPA_RS26760 or JXSPA_RS26755

Selenoamino acid metabolism
1. Selenophosphate Synthase, EC 2.7.9.3
   ATP + Water + Selenide => AMP + hydrogenphosphate + Selenophosphate  (cytosol)
   Genes: JXSPA_RS13805